A KEGG organism pathway
Organism: Lactiplantibacillus plantarum ST-III (Prokaryotes > Bacteria > Bacilli > Lactiplantibacillus)
The steps and any description are KEGG's general ones. This genome's genes are matched to them by orthology.

Interactions and regulation (reference wiring, genes placed by orthology)
- Key: -> activation, -| inhibition, => induced expression, =| repressed expression, --- binding, -+- dissociation, ..> indirect effect, -/- lost interaction, ... state change.
- ptsI -> hpr (phosphorylation)
- hpr -> LPST_C0691 [crr]/LPST_C2475 [crr]; LPST_C2086 [nagE]/LPST_C2445 [nagE]; LPST_C0152 [scrA]/LPST_C2650 [scrA]; LPST_C0217 [bglF] group (LPST_C0217 [bglF], LPST_C0218 [bglF], LPST_C0693 [bglF], LPST_C0711 [bglF], LPST_C2669 [bglF], LPST_C2875 [bglF], LPST_C2879 [bglF]); the complex of pts3C group (pts3C, pts6C, pts7C, pts8C, celD, LPST_C0927 [celB], LPST_C0936 [celB], LPST_C1123 [celB], LPST_C2477 [celB], LPST_C2870 [celB]) + LPST_C1122 [celA]/LPST_C2287 [celA]/LPST_C2476 [celA] + LPST_C0748 [celC]/LPST_C1121 [celC]/LPST_C2286 [celC]; pts2A/LPST_C0187 [mtlA]; the complex of pts9D/LPST_C1938 [manZ] + pts9C/pts + LPST_C0489 [manXa]/LPST_C0484 [manX]; LPST_C2174 [agaF]; the complex of LPST_C2177 [agaB] + LPST_C2174 [agaF] + LPST_C2175 [agaD] + LPST_C2176 [agaC]; the complex of LPST_C2983 [srlE] + LPST_C1833 [srlB]/LPST_C2982 [srlB] + LPST_C2984 [srlA]; the complex of LPST_C2897 [gatB] + LPST_C2896 [gatC] + LPST_C2898 [gatA]; the complex of LPST_C2890 [ulaA] + LPST_C2892 [ulaC] + LPST_C2891 [ulaB]; LPST_C1937 [gfrA] (phosphorylation)
- LPST_C0691 [crr]/LPST_C2475 [crr] is linked to D-Glucose 6-phosphate (relation type not given)
- The complex of pts9D/LPST_C1938 [manZ] + pts9C/pts + LPST_C0489 [manXa]/LPST_C0484 [manX] is linked to D-Mannose 6-phosphate (relation type not given)
- LPST_C2086 [nagE]/LPST_C2445 [nagE] is linked to N-Acetyl-D-glucosamine 6-phosphate (relation type not given)
- LPST_C0691 [crr]/LPST_C2475 [crr] is linked to Maltose 6'-phosphate/D-Glucose 6-phosphate (relation type not given)
- LPST_C1937 [gfrA] is linked to Fructoselysine 6-phosphate/Glucoselysine-6-phosphate (relation type not given)
- LPST_C0217 [bglF] group is linked to Arbutin 6-phosphate/Salicin 6-phosphate (relation type not given)
- LPST_C0152 [scrA]/LPST_C2650 [scrA] is linked to Sucrose 6-phosphate (relation type not given)
- LPST_C0691 [crr]/LPST_C2475 [crr] is linked to Arbutin 6-phosphate/Salicin 6-phosphate/6-Phospho-beta-D-glucosyl-(1,4)-D-glucose (relation type not given)
- The complex of LPST_C2177 [agaB] + LPST_C2174 [agaF] + LPST_C2175 [agaD] + LPST_C2176 [agaC] is linked to D-Galactosamine 6-phosphate (relation type not given)
- LPST_C2174 [agaF] is linked to N-Acetyl-D-galactosamine 6-phosphate (relation type not given)
- LPST_C0691 [crr]/LPST_C2475 [crr] is linked to N-Acetylmuramic acid 6-phosphate (relation type not given)
- LPST_C0691 [crr]/LPST_C2475 [crr] is linked to alpha,alpha'-Trehalose 6-phosphate (relation type not given)
- The complex of LPST_C2897 [gatB] + LPST_C2896 [gatC] + LPST_C2898 [gatA] is linked to Galactitol 1-phosphate (relation type not given)
- The complex of LPST_C2983 [srlE] + LPST_C1833 [srlB]/LPST_C2982 [srlB] + LPST_C2984 [srlA] is linked to Sorbitol 6-phosphate (relation type not given)
- pts2A/LPST_C0187 [mtlA] is linked to D-Mannitol 1-phosphate (relation type not given)
- The complex of LPST_C2890 [ulaA] + LPST_C2892 [ulaC] + LPST_C2891 [ulaB] is linked to L-Ascorbate 6-phosphate (relation type not given)
- The complex of pts3C group + LPST_C1122 [celA]/LPST_C2287 [celA]/LPST_C2476 [celA] + LPST_C0748 [celC]/LPST_C1121 [celC]/LPST_C2286 [celC] is linked to N,N'-Diacetylchitobiose 6'-phosphate/6-Phospho-beta-D-glucosyl-(1,4)-D-glucose (relation type not given)
- hpr -> LPST_C1729 [fruA] group (LPST_C1729 [fruA], LPST_C2663 [fruA], LPST_C0490 [fruAb], LPST_C2664 [fruAb], LPST_C2665 [fruB]) (phosphorylation)
- D-Glucose is linked to LPST_C0691 [crr]/LPST_C2475 [crr] (relation type not given)
- D-Mannose is linked to the complex of pts9D/LPST_C1938 [manZ] + pts9C/pts + LPST_C0489 [manXa]/LPST_C0484 [manX] (relation type not given)
- fruK is linked to beta-D-Fructose 1,6-bisphosphate (relation type not given)
- N-Acetyl-D-glucosamine is linked to LPST_C2086 [nagE]/LPST_C2445 [nagE] (relation type not given)
- Maltose/D-Glucose is linked to LPST_C0691 [crr]/LPST_C2475 [crr] (relation type not given)
- Fructoselysine/Glucoselysine is linked to LPST_C1937 [gfrA] (relation type not given)
- Sucrose is linked to LPST_C0152 [scrA]/LPST_C2650 [scrA] (relation type not given)
- Arbutin/Salicin is linked to LPST_C0217 [bglF] group (relation type not given)
- Arbutin/Salicin/Cellobiose is linked to LPST_C0691 [crr]/LPST_C2475 [crr] (relation type not given)
- N-Acetyl-D-galactosamine is linked to LPST_C2174 [agaF] (relation type not given)
- D-Galactosamine is linked to the complex of LPST_C2177 [agaB] + LPST_C2174 [agaF] + LPST_C2175 [agaD] + LPST_C2176 [agaC] (relation type not given)
- alpha,alpha-Trehalose is linked to LPST_C0691 [crr]/LPST_C2475 [crr] (relation type not given)
- N-Acetylmuramate is linked to LPST_C0691 [crr]/LPST_C2475 [crr] (relation type not given)
- D-Sorbitol is linked to the complex of LPST_C2983 [srlE] + LPST_C1833 [srlB]/LPST_C2982 [srlB] + LPST_C2984 [srlA] (relation type not given)
- Galactitol is linked to the complex of LPST_C2897 [gatB] + LPST_C2896 [gatC] + LPST_C2898 [gatA] (relation type not given)
- Mannitol is linked to pts2A/LPST_C0187 [mtlA] (relation type not given)
- Ascorbate is linked to the complex of LPST_C2890 [ulaA] + LPST_C2892 [ulaC] + LPST_C2891 [ulaB] (relation type not given)
- Cellobiose/Chitobiose is linked to the complex of pts3C group + LPST_C1122 [celA]/LPST_C2287 [celA]/LPST_C2476 [celA] + LPST_C0748 [celC]/LPST_C1121 [celC]/LPST_C2286 [celC] (relation type not given)

Genes
- ptsI (LPST_C1034): phosphoenolpyruvate--protein phosphatase [K08483; EC 2.7.3.9]
- hpr (LPST_C1033): phosphocarrier protein HPr [K02784]
- LPST_C0691: PTS, EIIA (putative) [K02777; EC 2.7.1.-]
- LPST_C2475: cellobiose PTS, EIIA [K02777; EC 2.7.1.-]
- LPST_C2086: N-acetylglucosamine and glucose PTS, EIICBA [K02804; EC 2.7.1.193]
- LPST_C2445: PTS family N-acetylglucosamine porter, IIABC component [K02804; EC 2.7.1.193]
- LPST_C0152: sucrose PTS, EIIBCA [K02810; EC 2.7.1.211]
- LPST_C2650: sucrose PTS, EIIBCA [K02810; EC 2.7.1.211]
- LPST_C0217: beta-glucosides PTS, EIIABC [K02757; EC 2.7.1.-]
- LPST_C0218: beta-glucosides PTS, EIIABC [K02757; EC 2.7.1.-]
- LPST_C0693: beta-glucosides PTS, EIIBC [K02757; EC 2.7.1.-]
- LPST_C0711: beta-glucosides PTS, EIIBCA [K02757; EC 2.7.1.-]
- LPST_C2669: beta-glucosides PTS, EIIABC [K02757; EC 2.7.1.-]
- LPST_C2875: beta-glucosides PTS, EIIBCA [K02757; EC 2.7.1.-]
- LPST_C2879: beta-glucosides PTS, EIIBCA [K02757; EC 2.7.1.-]
- pts2A (LPST_C0189): mannitol PTS, EIIA [K02798; EC 2.7.1.197]
- LPST_C0187: PTS family porter, enzyme I [K02800; EC 2.7.1.197]
- LPST_C0748: hypothetical protein [K02759; EC 2.7.1.196, 2.7.1.205]
- LPST_C1121: beta-glucosides PTS, EIIA [K02759; EC 2.7.1.196, 2.7.1.205]
- LPST_C2286: cellobiose PTS, EIIA [K02759; EC 2.7.1.196, 2.7.1.205]
- LPST_C1122: beta-glucosides PTS, EIIB [K02760; EC 2.7.1.196, 2.7.1.205]
- LPST_C2287: cellobiose PTS, EIIB [K02760; EC 2.7.1.196, 2.7.1.205]
- LPST_C2476: cellobiose PTS, EIIB [K02760; EC 2.7.1.196, 2.7.1.205]
- pts3C (LPST_C0200): cellobiose PTS, EIIC [K02761]
- pts6C (LPST_C0234): cellobiose PTS, EIIC [K02761]
- pts7C (LPST_C0363): cellobiose PTS, EIIC [K02761]
- pts8C (LPST_C0366): cellobiose PTS, EIIC [K02761]
- LPST_C0927: cellobiose PTS, EIIC [K02761]
- LPST_C0936: cellobiose PTS, EIIC [K02761]
- LPST_C1123: beta-glucosides PTS, EIIC [K02761]
- LPST_C2477: cellobiose PTS, EIIC [K02761]
- celD (LPST_C2581): cellobiose PTS, EIIC [K02761]
- LPST_C2870: cellobiose PTS, EIIC [K02761]
- LPST_C0489: mannose PTS, EIIA [K02793; EC 2.7.1.191]
- LPST_C0484: mannose PTS, EIIAB [K02794; EC 2.7.1.191]
- pts9C (LPST_C0485): mannose PTS, EIIC [K02795]
- pts (LPST_C1939): PTS family mannose/fructose/sorbose porter component IIC [K02795]
- pts9D (LPST_C0486): PTS family mannose/fructose/sorbose porter component IID [K02796]
- LPST_C1938: PTS family mannose/fructose/sorbose porter component IID [K02796]
- LPST_C1937: PTS family mannose/fructose/sorbose porter component IIA [K19506; EC 2.7.1.-]
- LPST_C2174: N-acetylglucosamine/galactosamine PTS, EIIA [K02744; EC 2.7.1.-]
- LPST_C2177: N-acetylgalactosamine-specific PTS system transporter subunit IIB [K10984; EC 2.7.1.-]
- LPST_C2176: N-acetylgalactosamine PTS, EIIC [K10985]
- LPST_C2175: N-acetylgalactosamine-specific PTS system transporter subunit IID [K10986]
- LPST_C1833: glucitol/sorbitol PTS, EIIA [K02781; EC 2.7.1.198]
- LPST_C2982: sorbitol PTS, EIIA [K02781; EC 2.7.1.198]
- LPST_C2983: sorbitol PTS, EIIBC [K02782; EC 2.7.1.198]
- LPST_C2984: sorbitol PTS, EIIC [K02783]
- LPST_C2898: galacitol PTS, EIIA [K02773; EC 2.7.1.200]
- LPST_C2897: galactitol PTS, EIIB [K02774; EC 2.7.1.200]
- LPST_C2896: galacitol PTS, EIIC [K02775]
- LPST_C2892: hypothetical protein [K02821; EC 2.7.1.194]
- LPST_C2891: PTS, EIIB [K02822; EC 2.7.1.194]
- LPST_C2890: PTS family ascorbate porter, IIC component [K03475]
- LPST_C1729: fructose PTS, EIIABC [K02770; EC 2.7.1.202]
- LPST_C2663: phosphotransferase system fructose-specific component IIA [K02770; EC 2.7.1.202]
- LPST_C0490: mannose PTS, EIIB [K02769; EC 2.7.1.202]
- LPST_C2664: hypothetical protein [K02769; EC 2.7.1.202]
- LPST_C2665: hypothetical protein [K02768; EC 2.7.1.202]
- fruK (LPST_C1728): 1-phosphofructokinase [K00882; EC 2.7.1.56]

This pathway is Phosphotransferase system (PTS) - Lactiplantibacillus plantarum ST-III.
KEGG pathway lps02060
Class: Environmental Information Processing > Membrane transport

The phosphoenolpyruvate (PEP)-dependent phosphotransferase system (PTS) is a major mechanism used by bacteria for uptake of carbohydrates, particularly hexoses, hexitols, and disaccharides, where the source of energy is from PEP. The PTS consists of two general components, enzyme I (EI) and histidine phosphocarrier protein (HPr), and of membrane-bound sugar specific permeases (enzymes II). Each enzyme II (EII) complex consists of one or two hydrophobic integral membrane domains (domains C and D) and two hydrophilic domains (domains A and B). EII complexes may exist as distinct proteins or as a single multidomain protein. The PTS catalyzes the uptake of carbohydrates and their conversion into their respective phosphoesters during transport. There are four successive phosphoryl transfers in the PTS. Initial autophosphorylation of EI, using PEP as a substrate, is followed by transfer of the phosphoryl group from EI to HPr. EIIA catalyzes the self-phosphoryl transfer from HPr after which the phosphoryl group is transferred to histidine or cysteine residues of EIIB. The sugar is transported through the membrane-bound EIIC and is phosphorylated by the appropriate sugar-specific EIIB.
